Butanoate metabolism in Tropheryma whipplei (strain TW08/27)
Subsystem of Path2Models BMID000000140537, a genome-scale metabolic model of Tropheryma whipplei (strain TW08/27). It holds 7 reactions and 10 genes.
The model assigns no subsystems; reactions are grouped by the KEGG pathway of their KEGG reaction, so a group may be only a fragment of its pathway. Arrows are two-way because the pipeline did not curate directions.

- 4-oxobutanoate + L-glutamate <-> 4-aminobutanoate + 2-oxoglutarate in the intracellular. 4-aminobutanoate:2-oxoglutarate aminotransferase (EC 2.6.1.19), encoded by TW_RS03560 [TW652]. KEGG R01648.
- 4-oxobutanoate + L-alanine zwitterion <-> 4-aminobutanoate + pyruvate in the intracellular. 4-aminobutyrate transaminase (pyruvate dependent) (EC 2.6.1.-, 2.6.1.96), encoded by TW_RS03560 [TW652]. KEGG R10178.
- H(+) + 2 pyruvate <-> CO(2) + 2-acetyllactate in the intracellular. pyruvate:pyruvate acetaldehydetransferase (decarboxylating) (EC 2.2.1.6, 4.1.3.18), encoded by TW_RS03000 [TW566] or TW_RS03005 [TW567]. KEGG R00006, R00226.
- H(+) + CO(2) + reduced ferredoxin + acetyl-CoA(4-) <-> CoA + oxidized ferredoxin + pyruvate in the intracellular. pyruvate:ferredoxin 2-oxidoreductase (CoA-acetylating) (EC 1.2.7.-, 1.2.7.1), encoded by TW_RS00105 [TW019] or lpdA [TW260] or aceE [TW515] or TW_RS04335 [TW797] or TW_RS04340 [TW798] or pdhA [TW799]. KEGG R01196.
- CoA + pyruvate <-> acetyl-CoA(4-) + formate in the intracellular. Acetyl-CoA:formate C-acetyltransferase (EC 1.97.1.4, 2.3.1.54), encoded by TW_RS00105 [TW019] or lpdA [TW260] or aceE [TW515] or TW_RS04335 [TW797] or TW_RS04340 [TW798] or pdhA [TW799]. KEGG R00212.
- H(+) + NADH(2-) + butanal <-> butan-1-ol + NAD(+) in the intracellular. R03544 (EC 1.1.1.-), encoded by TW_RS00090 [TW016]. KEGG R03544.
- H(+) + butanal + NADPH <-> butan-1-ol + NADP(+) in the intracellular. R03545 (EC 1.1.1.-), encoded by TW_RS00090 [TW016]. KEGG R03545.